One subsystem of AGORA2 Streptococcus pneumoniae GA43265, a genome-scale metabolic model of Streptococcus pneumoniae GA43265, version 2.01: 23 reactions and 17 genes.

reaction | equation | compartment | EC | gene rule | PMID
4-amino-4-deoxychorismate synthase | chorismate + L-glutamine -> 4-amino-4-deoxychorismate + L-glutamate | cytosol | 2.6.1.85 | 760818.3.1764_21.peg or 760818.3.649_22.peg | -
4-aminobenzoate synthase | 4-amino-4-deoxychorismate -> 4-Aminobenzoate + H+ + Pyruvate | cytosol | 4.1.3.38 | 760818.3.649_22.peg | -
dihydropteroate synthase | 2-Amino-4-hydroxy-6-hydroxymethyl-7,8-dihydropteridine + 4-Aminobenzoate -> Dihydropteroate + H2O | cytosol | 2.5.1.15 | SPAR77_RS04740 | -
dihydrofolate synthase | ATP + Dihydropteroate + L-glutamate -> ADP + 7,8-Dihydrofolate + H+ + phosphate | cytosol | 6.3.2.12 | 760818.3.189_11_19.peg or 760818.3.283_11_19.peg | -
dihydrofolate reductase | 7,8-Dihydrofolate + NADP+ <-> Folate + NADPH | cytosol | 1.5.1.3 | SPAR77_RS10505 | -
Dihydrofolate Reductase | 7,8-Dihydrofolate + H+ + NADPH <-> NADP+ + 5,6,7,8-Tetrahydrofolate | cytosol | 1.5.1.3 | 760818.3.1519_12.peg | -
TetrahydrofolateL-glutamate gamma-ligase (ADP-forming) | ATP + L-glutamate + 5,6,7,8-Tetrahydrofolate -> ADP + H+ + phosphate + Tetrahydrofolyl-[Glu](2) | cytosol | 6.3.2.17 | 760818.3.189_11_19.peg or 760818.3.283_11_19.peg | -
Formate-Tetrahydrofolate Ligase | ATP + Formate + 5,6,7,8-Tetrahydrofolate -> 10-Formyltetrahydrofolate + ADP + phosphate | cytosol | 6.3.2.17 | SPAR77_RS08980 | -
Folylpolyglutamate Synthetase (10Fthf) | 10-Formyltetrahydrofolate + ATP + 4 L-glutamate -> 10-formyltetrahydrofolate-[Glu](5) + ADP + 3 H2O + H+ + phosphate | cytosol | 6.3.2.17 | (SPAR77_RS04285 or SPAR77_RS04745) and (SPAR77_RS04745 or SPAR77_RS04285) | -
Methenyltetrahydrofolate Cyclohydrolase | H2O + 5,10-Methenyltetrahydrofolate <-> 10-Formyltetrahydrofolate + H+ | cytosol | 3.5.4.9 | SPAR77_RS08980 or (SPAR77_RS07180 and SPAR77_RS07180) | -
dihydropteroate synthase | 2-Amino-4-hydroxy-6-hydroxymethyl-7,8-dihydropteridine diphosphate + 4-Aminobenzoate -> Dihydropteroate + Diphosphate | cytosol | 2.5.1.15 | 760818.3.282.peg | -
Meso-diaminopimelate D-dehydrogenase | meso-2,6-Diaminoheptanedioate + H2O + NADP+ <-> H+ + L-2-Amino-6-oxopimelate + NADPH + Ammonium | cytosol | 1.4.1.16 | 760818.3.1917.peg | -
Dihydroneopterin triphosphate pyrophosphatase | 7,8-dihydroneopterin 3-triphosphate(4-) + H2O -> Dihydroneopterin monophosphate + H+ + Diphosphate | cytosol | 3.6.1.- | - | -
Dihydroneopterin monophosphate dephosphorylase | Dihydroneopterin monophosphate + H2O -> Dihydroneopterin + phosphate | cytosol | 3.6.1.- | - | -
dihydroneopterin aldolase | Dihydroneopterin -> 2-Amino-4-hydroxy-6-hydroxymethyl-7,8-dihydropteridine + glycolaldehyde | cytosol | 4.1.2.25 | 760818.3.285_7.peg | -
2-amino-4-hydroxy-6-hydroxymethyldihydropteridine diphosphokinase | 2-Amino-4-hydroxy-6-hydroxymethyl-7,8-dihydropteridine + ATP -> 2-Amino-4-hydroxy-6-hydroxymethyl-7,8-dihydropteridine diphosphate + AMP + H+ | cytosol | 2.7.6.3 | 760818.3.285_7.peg | -
5-Formethyltetrahydrofolate Cyclo-Ligase | 5-formyltetrahydrofolate(2-) + ATP -> ADP + 5,10-Methenyltetrahydrofolate + phosphate | cytosol | 6.3.3.2 | SPAR77_RS13345 | -
Methylenetetrahydrofolate Dehydrogenase (NADP) | 5,10-Methylenetetrahydrofolate + NADP+ <-> 5,10-Methenyltetrahydrofolate + NADPH | cytosol | 1.5.1.5 | SPAR77_RS07180 and SPAR77_RS07180 | -
methylenetetrahydrofolate reductase NADPH2 | 5-Methyltetrahydrofolate + NADP+ <-> 2 H+ + 5,10-Methylenetetrahydrofolate + NADPH | cytosol | 1.5.1.20 | SPAR77_RS06100 | -
GTP 7, 8-8, 9-Dihydrolase | GTP + H2O -> Formamidopyrimidine nucleoside triphosphate | cytosol | 3.5.4.16 | SPAR77_RS04750 | -
Formamidopyrimidine Nucleoside Triphosphate 7, 8-8, 9-Dihydrolase | Formamidopyrimidine nucleoside triphosphate + H2O -> 2,5-Diaminopyrimidine nucleoside triphosphate + Formate + H+ | cytosol | 3.5.4.16 | SPAR77_RS04750 | -
GTP 7, 8-8, 9-Dihydrolase | 2,5-Diaminopyrimidine nucleoside triphosphate -> 2,5-Diamino-6-(5-triphosphoryl-3,4-trihydroxy-2-oxopentyl)- amino-4-oxopyrimidine | cytosol | 3.5.4.16 | SPAR77_RS04750 | -
2-Amino-4-Hydroxy-6- (Erythro-1, 2, 3-Trihydroxypropyl) Dihydropteridine Triphosphate 7, 8-8, 9-Dihydrolase | 7,8-dihydroneopterin 3-triphosphate(4-) + H2O -> 2,5-Diamino-6-(5-triphosphoryl-3,4-trihydroxy-2-oxopentyl)- amino-4-oxopyrimidine | cytosol | 3.5.4.16 | SPAR77_RS04750 | -

Subsystem: Folate metabolism